One subsystem of Dethiosulfovibrio_0 (cgj-tang/MAMBO_MCMC_run), a genome-scale metabolic model of Dethiosulfovibrio peptidovorans DSM 11002: 3 reactions and 5 genes.
The model file names no subsystems; reactions are grouped by the subsystem or pathway that their identifiers have in BiGG, VMH, KEGG or MetaCyc, so a group may be only a fragment of its pathway.

1. 4-hydroxy-5-phenyltetrahydro-1,3-oxazin-2-one:NAD+ oxidoreductase, EC 1.1.1.1
   NAD + 4-Hydroxy-5-phenyltetrahydro-1,3-oxazin-2-one ⇌ NADH + H+ + 5-Phenyl-1,3-oxazinane-2,4-dione  (cytosol_0)
   Genes: (fig|469381.5.peg.1344) or (fig|469381.5.peg.1478) or (fig|469381.5.peg.1921) or (fig|469381.5.peg.1393) or (fig|469381.5.peg.593)

2. alcophosphamide:NAD+ oxidoreductase, EC 1.1.1.1
   NADH + H+ + Aldophosphamide ⇌ NAD + Alcophosphamide  (cytosol_0)
   Genes: (fig|469381.5.peg.1344) or (fig|469381.5.peg.1478) or (fig|469381.5.peg.1921) or (fig|469381.5.peg.1393) or (fig|469381.5.peg.593)

3. 2-phenyl-1,3-propanediol monocarbamate:NAD+ oxidoreductase, EC 1.1.1.1
   NAD + 2-Phenyl-1,3-propanediol monocarbamate ⇌ NADH + H+ + 3-Carbamoyl-2-phenylpropionaldehyde  (cytosol_0)
   Genes: (fig|469381.5.peg.1393) or (fig|469381.5.peg.593) or (fig|469381.5.peg.1344) or (fig|469381.5.peg.1478) or (fig|469381.5.peg.1921)

Subsystem: Drug metabolism - cytochrome P450